bin17.mdl (vicru93/Community-scale-metabolic-modelling-in-AD): Glycolysis / Gluconeogenesis
Organism: an organism or community that the file does not name
10 reactions and 16 genes.
The model file names no subsystems; reactions are grouped by the subsystem or pathway that their identifiers have in BiGG, VMH, KEGG or MetaCyc, so a group may be only a fragment of its pathway.

- NAD + Phosphate + Glyceraldehyde3-phosphate <-> NADH + H+ + 1,3-Bisphospho-D-glycerate in the cytosol. D-Glyceraldehyde-3-phosphate:NAD+ oxidoreductase(phosphorylating) (EC 1.2.1.12, 1.2.1.59), encoded by g_UBA5348.CDS.621_mRNA and g_UBA5348.CDS.621.
- ATP + 3-Phosphoglycerate <-> ADP + 1,3-Bisphospho-D-glycerate in the cytosol. ATP:3-phospho-D-glycerate 1-phosphotransferase (EC 2.7.2.3), encoded by g_UBA5348.CDS.618_mRNA and g_UBA5348.CDS.618.
- NAD + L-Lactate <-> NADH + Pyruvate + H+ in the cytosol. (S)-Lactate:NAD+ oxidoreductase (EC 1.1.1.27), encoded by g_UBA5348.CDS.625 and g_UBA5348.CDS.625_mRNA.
- Pyruvate + TPP + H+ -> 2-Hydroxyethyl-ThPP + CO2 in the cytosol. pyruvate:thiamin diphosphate acetaldehydetransferase (decarboxylating) (EC 4.1.1.1, 2.2.1.6, 1.2.4.1), no gene assigned.
- Glyceraldehyde3-phosphate <-> Glycerone-phosphate in the cytosol. D-glyceraldehyde-3-phosphate aldose-ketose-isomerase (EC 5.3.1.1), encoded by g_UBA5348.CDS.615_mRNA and g_UBA5348.CDS.615.
- 2-Phospho-D-glycerate <-> 3-Phosphoglycerate in the cytosol. 2-Phospho-D-glycerate 2,3-phosphomutase (EC 5.4.2.1, 5.4.2.11, 5.4.2.12), encoded by g_UBA5348.CDS.63_mRNA and g_UBA5348.CDS.63.
- 2-Phospho-D-glycerate <-> H2O + Phosphoenolpyruvate in the cytosol. 2-phospho-D-glycerate hydro-lyase (phosphoenolpyruvate-forming) (EC 4.2.1.11), encoded by g_UBA5348.CDS.926 and g_UBA5348.CDS.926_mRNA.
- ADP + Phosphoenolpyruvate + H+ -> ATP + Pyruvate in the cytosol. ATP:pyruvate 2-O-phosphotransferase (EC 2.7.1.40), encoded by g_UBA5348.CDS.340_mRNA and g_UBA5348.CDS.175 and g_UBA5348.CDS.175_mRNA and g_UBA5348.CDS.340.
- D-glucose-6-phosphate -> Glucose-1-phosphate in the cytosol. alpha-D-Glucose 1-phosphate 1,6-phosphomutase (EC 5.4.2.5, 5.4.2.2), no gene assigned.
- D-glucose-6-phosphate -> D-fructose-6-phosphate in the cytosol. D-glucose-6-phosphate aldose-ketose-isomerase (EC 5.3.1.9), no gene assigned.